One subsystem of AGORA2 Lachnoclostridium nov ERR2230115, a genome-scale metabolic model of Lachnoclostridium nov ERR2230115, version 2.01: 11 reactions and 10 genes.
Reactions are grouped by the subsystem they have in other AGORA2 strains.

1. adenylsuccinate lyase, EC 4.3.2.2
   N6-(1,2-Dicarboxyethyl)-AMP ⇌ AMP + Fumarate  (cytoplasm)
   Genes: ERR2230115.contigs.RAST.CDS.154

2. adenylosuccinate lyase, EC 4.3.2.2
   (S)-2-[5-Amino-1-(5-phospho-D-ribosyl)imidazole-4-carboxamido]succinate ⇌ 5-Amino-1-(5-Phospho-D-ribosyl)imidazole-4-carboxamide + Fumarate  (cytoplasm)
   Genes: ERR2230115.contigs.RAST.CDS.154

3. Phosphoribosylaminoimidazolecarboxamide Formyltransferase, EC 2.1.2.3
   10-Formyltetrahydrofolate + 5-Amino-1-(5-Phospho-D-ribosyl)imidazole-4-carboxamide ⇌ 5-Formamido-1-(5-phospho-D-ribosyl)imidazole-4-carboxamide + 5,6,7,8-Tetrahydrofolate  (cytoplasm)
   Genes: ERR2230115.contigs.RAST.CDS.2610 and ERR2230115.contigs.RAST.CDS.2610

4. IMP Cyclohydrolase, EC 2.1.2.3, 3.5.4.10
   H2O + IMP ⇌ 5-Formamido-1-(5-phospho-D-ribosyl)imidazole-4-carboxamide  (cytoplasm)
   Genes: ERR2230115.contigs.RAST.CDS.2610 and ERR2230115.contigs.RAST.CDS.2610

5. Glutamine Phosphoribosyldiphosphate Amidotransferase, EC 2.4.2.14
   L-glutamine + H2O + 5-Phospho-alpha-D-ribose 1-diphosphate → L-glutamate + Diphosphate + 5-Phospho-beta-D-ribosylamine  (cytoplasm)
   Genes: ERR2230115.contigs.RAST.CDS.700 or ERR2230115.contigs.RAST.CDS.153

6. phosphoribosylglycinamide synthetase, EC 6.3.4.13
   ATP + Glycine + 5-Phospho-beta-D-ribosylamine → ADP + N1-(5-Phospho-D-ribosyl)glycinamide + H+ + phosphate  (cytoplasm)
   Genes: ERR2230115.contigs.RAST.CDS.2385

7. phosphoribosylglycinamide formyltransferase, irreversible, EC 2.1.2.2
   10-Formyltetrahydrofolate + N1-(5-Phospho-D-ribosyl)glycinamide → N2-Formyl-N1-(5-phospho-D-ribosyl)glycinamide + H+ + 5,6,7,8-Tetrahydrofolate  (cytoplasm)
   Genes: ERR2230115.contigs.RAST.CDS.2386

8. Phosphoribosylformylglycinamidine Synthase, EC 6.3.5.3
   ATP + N2-Formyl-N1-(5-phospho-D-ribosyl)glycinamide + L-glutamine + H2O → ADP + 2-(Formamido)-N1-(5-phospho-D-ribosyl)acetamidine + L-glutamate + H+ + phosphate  (cytoplasm)
   Genes: ERR2230115.contigs.RAST.CDS.740 and ERR2230115.contigs.RAST.CDS.740 and unknown gene

9. phosphoribosylaminoimidazole synthase, EC 6.3.3.1
   ATP + 2-(Formamido)-N1-(5-phospho-D-ribosyl)acetamidine → ADP + 5-amino-1-(5-phospho-D-ribosyl)imidazole + 2 H+ + phosphate  (cytoplasm)
   Genes: ERR2230115.contigs.RAST.CDS.2387

10. Phosphoribosylaminoimidazole carboxylase, EC 4.1.1.21
   5-amino-1-(5-phospho-D-ribosyl)imidazole + ATP + Bicarbonate → 5-amino-1-(5-phospho-D-ribosyl)imidazole-4-carboxylate + ADP + H+ + phosphate  (cytoplasm)
   Genes: ERR2230115.contigs.RAST.CDS.2388 and unknown gene

11. phosphoribosylaminoimidazolesuccinocarboxamide synthase, EC 6.3.2.6
   5-amino-1-(5-phospho-D-ribosyl)imidazole-4-carboxylate + L-aspartate + ATP → (S)-2-[5-Amino-1-(5-phospho-D-ribosyl)imidazole-4-carboxamido]succinate + ADP + H+ + phosphate  (cytoplasm)
   Genes: ERR2230115.contigs.RAST.CDS.2906

Subsystem: Purine synthesis